# Phosphatidylcholine Biosynthesis PC(18:1(11Z)/18:0) (SMP0150149)

Organism: Bos taurus
Category: Metabolite Pathway / Metabolic
Propagated by homology from SMP0014395

## Reactions among these elements
1. Ethanolamine + Adenosine triphosphate => O-Phosphoethanolamine + Adenosine diphosphate + Hydrogen Ion; catalysed by Choline/ethanolamine kinase
2. Cytidine triphosphate + O-Phosphoethanolamine => Pyrophosphate + CDP-ethanolamine; catalysed by Ethanolamine-phosphate cytidylyltransferase (PCYT2)
3. CDP-ethanolamine + DG(18:1(11Z)/18:0/0:0) => Cytidine monophosphate + PE(18:1(11Z)/18:0); catalysed by Choline/ethanolaminephosphotransferase
4. S-Adenosylmethionine + PE(18:1(11Z)/18:0) => S-Adenosylhomocysteine + PE-NMe(18:1(11Z)/18:0); catalysed by Phosphatidylethanolamine N-methyltransferase
5. PE-NMe(18:1(11Z)/18:0) + S-Adenosylmethionine => PE-NMe2(18:1(11Z)/18:0) + S-Adenosylhomocysteine; catalysed by Phosphatidylethanolamine N-methyltransferase
6. S-Adenosylmethionine + PE-NMe2(18:1(11Z)/18:0) => S-Adenosylhomocysteine + PC(18:1(11Z)/18:0); catalysed by Phosphatidylethanolamine N-methyltransferase
7. Choline + Adenosine triphosphate => Phosphorylcholine + Adenosine diphosphate; catalysed by Choline/ethanolamine kinase
8. Phosphorylcholine + Cytidine triphosphate + Hydrogen Ion => CDP-Choline + Pyrophosphate; catalysed by Choline-phosphate cytidylyltransferase (PCYT2)
9. CDP-Choline + DG(18:1(11Z)/18:0/0:0) => Cytidine monophosphate + Hydrogen Ion + PC(18:1(11Z)/18:0); catalysed by Choline/ethanolaminephosphotransferase
10. Phosphorylcholine => CDP-Choline; catalysed by Choline-phosphate cytidylyltransferase A (PCYT2)
11. PS(18:1(11Z)/18:0) => PE(18:1(11Z)/18:0) + Carbon dioxide; catalysed by Phosphatidylserine decarboxylase

## Proteins
Ethanolamine-phosphate cytidylyltransferase (PCYT2, Q5EA75); Phosphatidylethanolamine N-methyltransferase (PEMT, Q7YRH6); Choline-phosphate cytidylyltransferase; Choline/ethanolamine kinase; Choline/EthanolaminePhosphoTransferase

## Genes in the diagram
CHKA, CHPT1

## Metabolites
Adenosine diphosphate; Adenosine triphosphate; Carbon dioxide; CDP-Choline; CDP-ethanolamine; Choline; Cytidine monophosphate; Cytidine triphosphate; DG(18:1(11Z)/18:0/0:0); Ethanolamine; Hydrogen Ion; O-Phosphoethanolamine; PC(18:1(11Z)/18:0); PE(18:1(11Z)/18:0); PE-NMe(18:1(11Z)/18:0); PE-NMe2(18:1(11Z)/18:0); Phosphorylcholine; PS(18:1(11Z)/18:0); Pyrophosphate; S-Adenosylhomocysteine; S-Adenosylmethionine

## Description
Phosphatidylcholines (PC) are a class of phospholipids that incorporate a phosphocholine headgroup into a diacylglycerol backbone. They are the most abundant phospholipid in eukaryotic cell membranes and has both structural and signalling roles. In eukaryotes, there exist two phosphatidylcholine biosynthesis pathways: the Kennedy pathway and the methylation pathway. The Kennedy pathway begins with the direct phosphorylation of free choline into phosphocholine followed by conversion into CDP-choline and subsequently phosphatidylcholine. It is the major synthesis route in animals. The methylation pathway involves the 3 successive methylations of phosphatidylethanolamine to form phosphatidylcholine. The first reaction of the Kennedy pathway involves the cytosol-localized enzyme choline/ethanolamine kinase catalyzing the conversion of choline into phosphocholine. Second, choline-phosphate cytidylyltransferase, localized to the endoplasmic reticulum membrane, catalyzes the conversion of phosphocholine to CDP-choline. Last, choline/ethanolaminephosphotransferase catalyzes phosphatidylcholine biosynthesis from CDP-choline. It requires either magnesium or manganese ions as cofactors. A parallel Kennedy pathway forms phosphatidylethanolamine from ethanolamine - the only difference being a different enzyme, ethanolamine-phosphate cytidylyltransferase, catalyzing the second step. Phosphatidylethanolamine is also synthesized from phosphatidylserine in the mitochondrial membrane by phosphatidylserine decarboxylase. Phosphatidylethanolamine funnels into the methylation pathway in which phosphatidylethanolamine N-methyltransferase (PEMT) then catalyzes three sequential N-methylation steps to convert phosphatidylethanolamine to phosphatidylcholine. PEMT uses S-adenosyl-L-methionine as a methyl donor.

## References
PMID 16305752, PMID 19393038, PMID 6859873